2021361.5 (emmamglass/Gardnerella_Pangenome): Alanine, aspartate and glutamate metabolism
Organism: Bifidobacteriaceae bacterium NR017
11 reactions and 17 genes.
The model file names no subsystems; reactions are grouped by the subsystem or pathway that their identifiers have in BiGG, VMH, KEGG or MetaCyc, so a group may be only a fragment of its pathway.
Identifiers like gva:HMPREF0424_0674 are KEGG genes, often of other species, which seem to stand in for this genome's matching genes.

- ATP + L-Aspartate + Citrulline → PPi + AMP + 2 H+ + L-Argininosuccinate in the cytosol. ARGSS (EC 6.3.4.5), encoded by gva:HMPREF0424_0674.
- L-Argininosuccinate ⇌ L-Arginine + Fumarate in the cytosol. 2-(Nomega-L-arginino)succinate arginine-lyase (fumarate-forming) (EC 4.3.2.1), encoded by gva:HMPREF0424_0675 or rsq:Rsph17025_3642 or cbol:CGC65_22565.
- L-Aspartate ⇌ D-Aspartate in the cytosol. Aspartate Racemase (EC 5.1.1.13), encoded by gva:HMPREF0424_0465.
- L-Aspartate + 2-Oxoglutarate ⇌ Oxaloacetate + L-Glutamate in the cytosol. 2-oxoglutarate-glutamate aminotransferase (EC 2.6.1.1), encoded by gva:HMPREF0424_1220.
- 2-Oxoglutarate + L-Alanine ⇌ Pyruvate + L-Glutamate in the cytosol. ALT (EC 2.6.1.2), encoded by gva:HMPREF0424_1311 or gva:HMPREF0424_0819.
- NADP + 2 L-Glutamate ⇌ NADPH + 2-Oxoglutarate + L-Glutamine + H+ in the cytosol. GOGAT (EC 1.4.1.13), encoded by mcg:GL4_3123 or dms:E8L03_11935.
- H2O + NADP + L-Glutamate ⇌ NADPH + NH3 + 2-Oxoglutarate + H+ in the cytosol. Glutamate Dehydrogenase 2 (EC 1.4.1.3, 1.4.1.4), encoded by mcg:GL4_3123 or dms:E8L03_11935.
- H2O + L-Glutamine → NH3 + L-Glutamate in the cytosol. GLUN (EC 3.5.1.2, 3.5.1.38, 6.3.5.4), encoded by gva:HMPREF0424_0917 or haxi:HAALTHF_04080n or gva:HMPREF0424_0918.
- L-Glutamine + D-fructose-6-phosphate ⇌ D-Glucosamine phosphate + L-Glutamate in the cytosol. Glucosamine--Fructose-6-Phosphate Aminotransferase (Isomerizing) (EC 2.6.1.16), encoded by gva:HMPREF0424_1065.
- ATP + NH3 + L-Glutamate → ADP + Phosphate + L-Glutamine + H+ in the cytosol. Glutamate-Ammonia Ligase (EC 6.3.1.2), encoded by gva:HMPREF0424_1112 or gva:HMPREF0424_1140.
- H2O + ATP + L-Aspartate + L-Glutamine → L-Asparagine + PPi + AMP + L-Glutamate + 2 H+ in the cytosol. AS (EC 6.3.5.4), encoded by gva:HMPREF0424_0474.